Pathway: Fatty acid degradation - Paenibacillus polymyxa M1
KEGG pathway ppo00071
Organism: Paenibacillus polymyxa M1 (Prokaryotes > Bacteria > Bacilli > Paenibacillus)
The steps and any description are KEGG's general ones. This genome's genes are matched to them by orthology.
Class: Metabolism > Lipid metabolism

Reactions:
  3-Oxohexanoyl-CoA <=> Butanoyl-CoA + Acetyl-CoA. Acetyl-CoA + Butanoyl-CoA <=> CoA + 3-Oxohexanoyl-CoA (R01177, EC 2.3.1.9). Catalysed by acetyl-CoA C-acetyltransferase: atoB (PPM_1146).
  Acetoacetyl-CoA <=> Acetyl-CoA. 2 Acetyl-CoA <=> CoA + Acetoacetyl-CoA (R00238, EC 2.3.1.9). Catalysed by acetyl-CoA C-acetyltransferase: atoB.
  Hexadecanoic acid <=> Palmitoyl-CoA. ATP + Hexadecanoic acid + CoA <=> AMP + Palmitoyl-CoA + Diphosphate (R01280, EC 6.2.1.3). Catalysed by long-chain-fatty-acid---CoA ligase: fecS (PPM_0073).
  Primary alcohol <=> Aldehyde. Primary alcohol + NAD+ <=> Aldehyde + NADH + H+ (R00623, EC 1.1.1.1). Catalysed by S-(hydroxymethyl)glutathione dehydrogenase / alcohol dehydrogenase: adhB3 (PPM_4947); acetaldehyde dehydrogenase / alcohol dehydrogenase: adhE (PPM_3064); alcohol dehydrogenase, propanol-preferring: adhA (PPM_0308), adh3 (PPM_2358).
  Aldehyde <=> Fatty acid. Aldehyde + NAD+ + H2O <=> Fatty acid + NADH + H+ (R00631, EC 1.2.1.3). Catalysed by aldehyde dehydrogenase (NAD+): aldH (PPM_0074).
  Fatty acid => alpha-Hydroxy fatty acid. [Reduced NADPH---hemoprotein reductase] + Fatty acid + Oxygen <=> alpha-Hydroxy fatty acid + [Oxidized NADPH---hemoprotein reductase] + H2O (R04121, EC 1.14.14.1). Catalysed by cytochrome P450 / NADPH-cytochrome P450 reductase: M1_3883 (PPM_3514).

Modules complete in this genome:
  beta-Oxidation, acyl-CoA synthesis (M00086)
